A KEGG organism pathway
Organism: Mycobacterium sp. JS623 (Prokaryotes > Bacteria > Actinomycetota > Mycobacterium)
Genes are placed on KEGG's reference pathway by orthology. The organism may not use every step.

## Reactions
  UDP-glucose <=> UDP-glucuronate. UDP-glucose + H2O + 2 NAD+ <=> UDP-glucuronate + 2 NADH + 2 H+ (R00286, EC 1.1.1.22). Catalysed by UDPglucose 6-dehydrogenase: Mycsm_00325.
  L-Xylulose <=> Xylitol. Xylitol + NADP+ <=> L-Xylulose + NADPH + H+ (R01904, EC 1.1.1.10). Catalysed by L-xylulose reductase: Mycsm_02437.
  Xylitol <=> D-Xylulose. Xylitol + NAD+ <=> D-Xylulose + NADH + H+ (R01896, EC 1.1.1.14). Catalysed by L-iditol 2-dehydrogenase: Mycsm_05325, Mycsm_03834.
  D-Xylulose <=> D-Xylulose 5-phosphate. ATP + D-Xylulose <=> ADP + D-Xylulose 5-phosphate (R01639, EC 2.7.1.17). Catalysed by xylulokinase: Mycsm_03676, Mycsm_01044, Mycsm_02444.
  D-Glucose 1-phosphate => UDP-glucose. UTP + D-Glucose 1-phosphate <=> Diphosphate + UDP-glucose (R00289, EC 2.7.7.9). Catalysed by UTP--glucose-1-phosphate uridylyltransferase: Mycsm_05251, Mycsm_06532.
  D-Ribulose 5-phosphate <=> D-Xylulose 5-phosphate (R01529, EC 5.1.3.1). Catalysed by ribulose-phosphate 3-epimerase: Mycsm_02840.
  D-Ribulose 1-phosphate <=> Glycerone phosphate + Glycolaldehyde (R12696, EC 4.1.2.17). Catalysed by L-fuculose-phosphate aldolase: Mycsm_01042.

This pathway is Pentose and glucuronate interconversions - Mycobacterium sp. JS623.
KEGG pathway msa00040
Class: Metabolism > Carbohydrate metabolism
